A KEGG organism pathway
Organism: Pandoraea pnomenusa (Prokaryotes > Bacteria > Betaproteobacteria > Pandoraea)
Genes are placed on KEGG's reference pathway by orthology. The organism may not use every step.

[Reaction sequence 1 (genes listed for only part of it)]
Step 1: GTP => Formamidopyrimidine nucleoside triphosphate. GTP + H2O <=> Formamidopyrimidine nucleoside triphosphate (R00428, EC 3.5.4.16). Catalysed by GTP cyclohydrolase IA: X636_01190, X636_01450; GTP cyclohydrolase IB: X636_01615.
Step 2: Formamidopyrimidine nucleoside triphosphate => 2,5-Diaminopyrimidine nucleoside triphosphate. Formamidopyrimidine nucleoside triphosphate + H2O <=> 2,5-Diaminopyrimidine nucleoside triphosphate + Formate (R05046, EC 3.5.4.16). Catalysed by GTP cyclohydrolase IA: X636_01190, X636_01450; GTP cyclohydrolase IB: X636_01615.
Step 3: 2,5-Diaminopyrimidine nucleoside triphosphate <=> 2,5-Diamino-6-(5'-triphosphoryl-3',4'-trihydroxy-2'-oxopentyl)-amino-4-oxopyrimidine (R05048, EC 3.5.4.16). Catalysed by GTP cyclohydrolase IA: X636_01190, X636_01450; GTP cyclohydrolase IB: X636_01615.
Step 4: 2,5-Diamino-6-(5'-triphosphoryl-3',4'-trihydroxy-2'-oxopentyl)-amino-4-oxopyrimidine => 7,8-Dihydroneopterin 3'-triphosphate. 7,8-Dihydroneopterin 3'-triphosphate + H2O <=> 2,5-Diamino-6-(5'-triphosphoryl-3',4'-trihydroxy-2'-oxopentyl)-amino-4-oxopyrimidine (R04639, EC 3.5.4.16). Catalysed by GTP cyclohydrolase IA: X636_01190, X636_01450; GTP cyclohydrolase IB: X636_01615.
Step 5: 7,8-Dihydroneopterin 3'-triphosphate => Dihydroneopterin phosphate. 7,8-Dihydroneopterin 3'-triphosphate + H2O <=> Dihydroneopterin phosphate + Diphosphate (R04638, EC 3.6.1.67). Catalysed by dihydroneopterin triphosphate diphosphatase: X636_14500.
Step 6: Dihydroneopterin phosphate => 7,8-Dihydroneopterin. Reaction R04621. No gene is listed for this step.
Step 7: 7,8-Dihydroneopterin => 6-(Hydroxymethyl)-7,8-dihydropterin. 7,8-Dihydroneopterin <=> Glycolaldehyde + 6-(Hydroxymethyl)-7,8-dihydropterin (R03504, EC 4.1.2.25). Catalysed by 7,8-dihydroneopterin aldolase/epimerase/oxygenase: X636_12050.
Step 8: 6-(Hydroxymethyl)-7,8-dihydropterin => 6-Hydroxymethyl-7,8-dihydropterin diphosphate. ATP + 6-(Hydroxymethyl)-7,8-dihydropterin <=> AMP + 6-Hydroxymethyl-7,8-dihydropterin diphosphate (R03503, EC 2.7.6.3). Catalysed by 2-amino-4-hydroxy-6-hydroxymethyldihydropteridine diphosphokinase: X636_05420.
Step 9: From the product of step 7: 6-(Hydroxymethyl)-7,8-dihydropterin => Dihydropteroate. 6-(Hydroxymethyl)-7,8-dihydropterin + 4-Aminobenzoate <=> Dihydropteroate + H2O (R03066, EC 2.5.1.15). Catalysed by dihydropteroate synthase: X636_02080.
Step 10: From the product of step 8: 6-Hydroxymethyl-7,8-dihydropterin diphosphate => Dihydropteroate. 6-Hydroxymethyl-7,8-dihydropterin diphosphate + 4-Aminobenzoate <=> Diphosphate + Dihydropteroate (R03067, EC 2.5.1.15). Catalysed by dihydropteroate synthase: X636_02080.
Step 11: Dihydropteroate => Dihydrofolate. ATP + Dihydropteroate + L-Glutamate <=> ADP + Orthophosphate + Dihydrofolate (R02237, EC 6.3.2.12, 6.3.2.17). Catalysed by dihydrofolate synthase / folylpolyglutamate synthase: X636_19965.
Step 12: Dihydrofolate <=> Tetrahydrofolate. Tetrahydrofolate + NAD+ <=> Dihydrofolate + NADH + H+ (R00936, EC 1.5.1.3). Catalysed by dihydrofolate reductase: X636_19065. Alternatively: Tetrahydrofolate + NADP+ <=> Dihydrofolate + NADPH + H+ (R00939, EC 1.5.1.3). Catalysed by dihydrofolate reductase: X636_19065.

[Reaction sequence 2]
Step 1: GTP => Formamidopyrimidine nucleoside triphosphate. Reaction R00428 (X636_01190, X636_01450, X636_01615), as in step 1 of reaction sequence 1.
Step 2: Formamidopyrimidine nucleoside triphosphate => 2,5-Diaminopyrimidine nucleoside triphosphate. Reaction R05046 (X636_01190, X636_01450, X636_01615), as in step 2 of reaction sequence 1.
Step 3: 2,5-Diaminopyrimidine nucleoside triphosphate => 2,5-Diamino-6-(5'-triphosphoryl-3',4'-trihydroxy-2'-oxopentyl)-amino-4-oxopyrimidine. Reaction R05048 (X636_01190, X636_01450, X636_01615), as in step 3 of reaction sequence 1.
Step 4: 2,5-Diamino-6-(5'-triphosphoryl-3',4'-trihydroxy-2'-oxopentyl)-amino-4-oxopyrimidine => 7,8-Dihydroneopterin 3'-triphosphate. Reaction R04639 (X636_01190, X636_01450, X636_01615), as in step 4 of reaction sequence 1.
Step 5: 7,8-Dihydroneopterin 3'-triphosphate => 6-Carboxy-5,6,7,8-tetrahydropterin. 7,8-Dihydroneopterin 3'-triphosphate + H2O <=> 6-Carboxy-5,6,7,8-tetrahydropterin + Acetaldehyde + Triphosphate (R09959, EC 4.1.2.50). Catalysed by 6-pyruvoyltetrahydropterin/6-carboxytetrahydropterin synthase: X636_11290.
Step 6: 6-Carboxy-5,6,7,8-tetrahydropterin => 7-Carboxy-7-carbaguanine. 6-Carboxy-5,6,7,8-tetrahydropterin <=> 7-Carboxy-7-carbaguanine + Ammonia (R10002, EC 4.3.99.3). Catalysed by 7-carboxy-7-deazaguanine synthase: X636_11285.
Step 7: 7-Carboxy-7-carbaguanine => 7-Cyano-7-carbaguanine. 2 ATP + Ammonia + 7-Carboxy-7-carbaguanine <=> 2 AMP + 2 Diphosphate + 7-Cyano-7-carbaguanine (R09978, EC 6.3.4.20). Catalysed by 7-cyano-7-deazaguanine synthase: X636_11280.
Step 8: 7-Cyano-7-carbaguanine => 7-Aminomethyl-7-carbaguanine. 7-Aminomethyl-7-carbaguanine + 2 NADP+ <=> 7-Cyano-7-carbaguanine + 2 NADPH + 2 H+ (R07605, EC 1.7.1.13). Catalysed by 7-cyano-7-deazaguanine reductase: X636_14395.

[Reaction sequence 3]
Step 1: GTP => (8S)-3',8-Cyclo-7,8-dihydroguanosine 5'-triphosphate. GTP + S-Adenosyl-L-methionine + Reduced acceptor <=> (8S)-3',8-Cyclo-7,8-dihydroguanosine 5'-triphosphate + 5'-Deoxyadenosine + L-Methionine + Acceptor (R09394, EC 4.1.99.22). Catalysed by GTP 3',8-cyclase: X636_06090.
Step 2: (8S)-3',8-Cyclo-7,8-dihydroguanosine 5'-triphosphate => Precursor Z. (8S)-3',8-Cyclo-7,8-dihydroguanosine 5'-triphosphate + H2O <=> Precursor Z + Diphosphate (R11372, EC 4.6.1.17). Catalysed by cyclic pyranopterin monophosphate synthase: X636_03670.
Step 3: Precursor Z => Molybdopterin. Precursor Z + 2 Thiocarboxy-[sulfur-carrier protein] <=> Molybdopterin + 2 Sulfur-carrier protein (R09395, EC 2.8.1.12). Catalysed by molybdopterin synthase catalytic subunit: X636_21600.
Step 4: Molybdopterin => Adenylated molybdopterin. ATP + Molybdopterin <=> Diphosphate + Adenylated molybdopterin (R09726, EC 2.7.7.75). Catalysed by molybdopterin adenylyltransferase: X636_19020.
Step 5: Adenylated molybdopterin => Molybdoenzyme molybdenum cofactor. Adenylated molybdopterin + Molybdate <=> Molybdoenzyme molybdenum cofactor + AMP + H2O (R09735, EC 2.10.1.1). Catalysed by molybdopterin molybdotransferase: X636_06105, X636_21590.

[Further reactions]
  GTP => 2,5-Diamino-6-(5-phospho-D-ribosylamino)pyrimidin-4(3H)-one. GTP + 4 H2O <=> Formate + 2,5-Diamino-6-(5-phospho-D-ribosylamino)pyrimidin-4(3H)-one + 2 Orthophosphate (R00425, EC 3.5.4.25). Catalysed by GTP cyclohydrolase II: X636_18100; 3,4-dihydroxy 2-butanone 4-phosphate synthase / GTP cyclohydrolase II: X636_15845.
  7,8-Dihydroneopterin 3'-triphosphate => 6-Pyruvoyltetrahydropterin. 7,8-Dihydroneopterin 3'-triphosphate <=> 6-Pyruvoyltetrahydropterin + Triphosphate (R04286, EC 4.2.3.12). Catalysed by 6-pyruvoyltetrahydropterin/6-carboxytetrahydropterin synthase: X636_11290.
  7,8-Dihydroneopterin => 7,8-Dihydroxanthopterin. 7,8-Dihydroneopterin + Oxygen <=> 7,8-Dihydroxanthopterin + Formate + Glycolaldehyde (R11037, EC 1.13.11.81). Catalysed by 7,8-dihydroneopterin aldolase/epimerase/oxygenase: X636_12050.
  7,8-Dihydroneopterin <=> 7,8-Dihydromonapterin (R11073, EC 5.1.99.8). Catalysed by 7,8-dihydroneopterin aldolase/epimerase/oxygenase: X636_12050.
  Dihydrofolate <=> Folate. Dihydrofolate + NAD+ <=> Folate + NADH + H+ (R02235, EC 1.5.1.3). Catalysed by dihydrofolate reductase: X636_19065.
  Folate => Tetrahydrofolate. Tetrahydrofolate + 2 NAD+ <=> Folate + 2 NADH + 2 H+ (R00937, EC 1.5.1.3). Catalysed by dihydrofolate reductase: X636_19065.
  Tetrahydrofolate <=> THF-L-glutamate. ATP + Tetrahydrofolate + L-Glutamate <=> ADP + Orthophosphate + THF-L-glutamate (R00942, EC 6.3.2.17). Catalysed by dihydrofolate synthase / folylpolyglutamate synthase: X636_19965.
  Folate => Tetrahydrofolate. Tetrahydrofolate + 2 NADP+ <=> Folate + 2 NADPH + 2 H+ (R00940, EC 1.5.1.3). Catalysed by dihydrofolate reductase: X636_19065.
  Dihydrofolate <=> Folate. Dihydrofolate + NADP+ <=> Folate + NADPH + H+ (R02236, EC 1.5.1.3). Catalysed by dihydrofolate reductase: X636_19065.
  Tetrahydrobiopterin => 4a-Hydroxytetrahydrobiopterin. L-Phenylalanine + Tetrahydrobiopterin + Oxygen <=> L-Tyrosine + 4a-Hydroxytetrahydrobiopterin (R07211, EC 1.14.16.1). Catalysed by phenylalanine-4-hydroxylase: X636_10485.
  4a-Hydroxytetrahydrobiopterin => Dihydrobiopterin. 4a-Hydroxytetrahydrobiopterin <=> Dihydrobiopterin + H2O (R04734, EC 4.2.1.96). Catalysed by 4a-hydroxytetrahydrobiopterin dehydratase: X636_10490.
  7,8-Dihydrobiopterin => Tetrahydrobiopterin. Tetrahydrobiopterin + NADP+ <=> 7,8-Dihydrobiopterin + NADPH + H+ (R11765, EC 1.5.1.3). Catalysed by dihydrofolate reductase: X636_19065.
  Molybdoenzyme molybdenum cofactor => Guanylyl molybdenum cofactor. Molybdoenzyme molybdenum cofactor + GTP <=> Guanylyl molybdenum cofactor + Diphosphate (R11581, EC 2.7.7.77). Catalysed by molybdenum cofactor guanylyltransferase: X636_06100.
  Molybdoenzyme molybdenum cofactor => Cytidylyl molybdenum cofactor. Molybdoenzyme molybdenum cofactor + CTP <=> Cytidylyl molybdenum cofactor + Diphosphate (R11582, EC 2.7.7.76). Catalysed by molybdenum cofactor cytidylyltransferase: X636_14410.
  Chorismate => 4-Amino-4-deoxychorismate. Chorismate + L-Glutamine <=> 4-Amino-4-deoxychorismate + L-Glutamate (R01716, EC 2.6.1.85). Catalysed by para-aminobenzoate synthetase / 4-amino-4-deoxychorismate lyase: X636_05460.
  4-Amino-4-deoxychorismate => 4-Aminobenzoate. 4-Amino-4-deoxychorismate <=> 4-Aminobenzoate + Pyruvate (R05553, EC 4.1.3.38). Catalysed by para-aminobenzoate synthetase / 4-amino-4-deoxychorismate lyase: X636_05460.
  THF-polyglutamate <=> THF-polyglutamate. ATP + THF-polyglutamate(n) + L-Glutamate <=> ADP + Orthophosphate + THF-polyglutamate(n+1) (R04241, EC 6.3.2.17). Catalysed by dihydrofolate synthase / folylpolyglutamate synthase: X636_19965.

Name of this pathway: Folate biosynthesis - Pandoraea pnomenusa
KEGG pathway prb00790
Class: Metabolism > Metabolism of cofactors and vitamins

[Modules complete in this genome]
  Tetrahydrofolate biosynthesis, GTP => THF (M00126)
  Molybdenum cofactor biosynthesis, GTP => molybdenum cofactor (M00880)
  PreQ1 biosynthesis, GTP => 7-Aminomethyl-7-deazaguanine (M00988)
